One subsystem of AGORA2 Escherichia coli KTE4, a genome-scale metabolic model of Escherichia coli KTE4, version 2.01: 10 reactions and 14 genes.

1. 2-hydroxyglutarate dehydrogenase, EC 1.1.99.2
   2-Oxoglutarate + H+ + NADH ⇌ 2-hydroxyglutarate + NAD+  (cytosol)
   Genes: WP_001331592.1 or WP_001332164.1

2. (S)-3-Hydroxybutanoyl-coa[c] 3-epimerase, EC 5.1.2.3
   (S)-3-hydroxybutanoyl-CoA(4-) ⇌ (R)-3-hydroxybutanoyl-CoA(4-)  (cytosol)
   Genes: (WCC_RS02760 or WCC_RS10840) or (WCC_RS10840 or WCC_RS02760)
   MetaNetX MNXR6494

3. Acetyl-CoA:acetoacetyl-CoA transferase, reversible, EC 2.8.3.8
   Acetoacetyl-CoA + Acetate ⇌ Acetoacetate + Acetyl-CoA  (cytosol)
   Genes: (WCC_RS11405 or WCC_RS01680 or WCC_RS14030 or WCC_RS01685) and (WCC_RS14030 or WCC_RS01685 or WCC_RS01680 or WCC_RS11410)
   MetaNetX MNXR340

4. (R)-3-Hydroxybutanoate:NAD+ oxidoreductase, EC 1.1.1.30
   (R)-3-hydroxybutyrate + NAD+ ⇌ Acetoacetate + H+ + NADH  (cytosol)
   Genes: WCC_RS09000
   MetaNetX MNXR943

5. Acetyl-CoA:butyrate-CoA transferase, reversible, EC 2.8.3.8
   Acetate + Butanoyl-CoA ⇌ Acetyl-CoA + Butyrate  (cytosol)
   Genes: (WCC_RS11405 or WCC_RS01680 or WCC_RS01685 or WCC_RS14030) and (WCC_RS11410 or WCC_RS01680 or WCC_RS01685 or WCC_RS14030)
   MetaNetX MNXR980

6. glutaryl-CoA dehydrogenase, EC 1.3.8.6
   FAD + glutaryl-CoA(5-) + H+ → crotonoyl-CoA(4-) + CO2 + FADH2  (cytosol)
   MetaNetX MNXR83034

7. acyl-CoA dehydrogenase (butanoyl-CoA), EC 1.3.8.1
   crotonoyl-CoA(4-) + H+ + NADH ⇌ Butanoyl-CoA + NAD+  (cytosol)
   Genes: WCC_RS20940
   MetaNetX MNXR410

8. malate decarboxylating oxidoreductase (decarboxylating), EC 1.1.1.83
   D-Malate + NAD+ → CO2 + NADH + Pyruvate  (cytosol)
   Genes: WCC_RS0125115 and WCC_RS0125115
   MetaNetX MNXR3382

9. succinate-semialdehyde dehydrogenase (NAD), reversible, EC 1.2.1.16, 1.2.1.24
   H2O + NAD+ + Succinic semialdehyde ⇌ 2 H+ + NADH + Succinate  (cytosol)
   Genes: WCC_RS14715
   MetaNetX MNXR4909

10. succinate-semialdehyde dehydrogenase (NADP), reversible, EC 1.2.1.16
   H2O + NADP+ + Succinic semialdehyde ⇌ 2 H+ + NADPH + Succinate  (cytosol)
   Genes: WCC_RS09455
   MetaNetX MNXR4910

Subsystem: Butanoate metabolism